One subsystem of Path2Models BMID000000141247, a genome-scale metabolic model of Cupriavidus necator (strain ATCC 17699 / H16 / DSM 428 / Stanier 337): 22 reactions and 60 genes.
The model assigns no subsystems; reactions are grouped by the KEGG pathway of their KEGG reaction, so a group may be only a fragment of its pathway. Arrows are two-way because the pipeline did not curate directions.

- H(+) + 6-phospho-2-dehydro-D-gluconate(3-) + NADPH <-> 6-phosphonatooxy-D-gluconate + NADP(+) in the intracellular. 6-phospho-D-gluconate:NADP+ 2-oxidoreductase (EC 1.1.1.43), encoded by H16_B1813 or MetaCyc_GJUJ_5513_MONOMER.
- CO(2) + D-ribulose 5-phosphate(2-) + NADPH <-> 6-phosphonatooxy-D-gluconate + NADP(+) in the intracellular. 6-phospho-D-gluconate:NADP+ 2-oxidoreductase (decarboxylating) (EC 1.1.1.-, 1.1.1.44), no gene assigned.
- H(+) + 6-O-phosphono-D-glucono-1,5-lactone + NADPH <-> NADP(+) + beta-D-glucose 6-phosphate(2-) in the intracellular. D-glucose-6-phosphate:NADP+ 1-oxidoreductase (EC 1.1.1.49), encoded by H16_A0316 or H16_B1501 or H16_B2566 or MetaCyc_GJUJ_5204_MONOMER or MetaCyc_GJUJ_6266_MONOMER or MetaCyc_GJUJ_316_MONOMER.
- CO(2) + 2-oxoglutarate + NADPH <-> NADP(+) + isocitrate(3-) in the intracellular. Isocitrate:NADP+ oxidoreductase (decarboxylating) (EC 1.1.1.42), encoded by H16_A3056 or H16_B1931 or H16_B1016.
- H(+) + glutathione disulfide(2-) + NADPH <-> NADP(+) + 2 glutathione in the intracellular. glutathione:NADP+ oxidoreductase (EC 1.6.4.2, 1.8.1.7), encoded by H16_A3724 or MetaCyc_GJUJ_3688_MONOMER.
- hydrogen peroxide + 2 glutathione <-> glutathione disulfide(2-) + 2 H2O in the intracellular. glutathione:hydrogen-peroxide oxidoreductase (EC 1.11.1.9), encoded by H16_A0065 or H16_A3102 or MetaCyc_GJUJ_65_MONOMER or MetaCyc_GJUJ_3066_MONOMER.
- lipid + glutathione disulfide(2-) + 2 H2O <-> alkyl hydroperoxide + 2 glutathione in the intracellular. glutathione:lipid-hydroperoxide oxidoreductase (EC 1.11.1.12), encoded by MetaCyc_GJUJ_65_MONOMER or MetaCyc_GJUJ_3066_MONOMER.
- H(+) + glutathione + ADP + phosphate <-> glycine + ATP + L-gamma-glutamyl-L-cysteinate(1-) in the intracellular. gamma-L-glutamyl-L-cysteine:glycine ligase (ADP-forming) (EC 6.3.2.3), encoded by H16_A0323 or MetaCyc_GJUJ_323_MONOMER.
- H(+) + L-gamma-glutamyl-L-cysteinate(1-) + ADP + phosphate <-> ATP + L-cysteine zwitterion + L-glutamate in the intracellular. L-glutamate:L-cysteine gamma-ligase (ADP-forming) (EC 6.3.2.2), encoded by H16_A0322 or MetaCyc_GJUJ_322_MONOMER.
- H2O + L-cysteinylglycine <-> glycine + L-cysteine zwitterion in the intracellular. L-cysteinylglycine dipeptidase (EC 3.4.11.1, 3.4.11.2, 3.4.11.23, 3.4.13.-, 3.4.13.18, 3.4.13.3), encoded by H16_A1000 or H16_A2990.
- H2O + R-S-Cysteinylglycine <-> S-alkyl-L-cysteine + glycine in the intracellular. R04951 (EC 3.4.11.1, 3.4.11.2, 3.4.11.23, 3.4.13.-), encoded by H16_A1000 or H16_A2990.
- H2O + R-S-Glutathione <-> H(+) + R-S-Cysteinylglycine + L-glutamate in the intracellular. (5-Glutamyl)-peptide:amino-acid 5-glutamyltransferase (EC 2.3.2.2), encoded by H16_A0784 or H16_A1098 or H16_A2780 or H16_B0984.
- H2O + glutathione <-> L-cysteinylglycine + L-glutamate in the intracellular. glutathione gamma-glutamylaminopeptidase (EC 2.3.2.2, 3.4.11.4, 3.4.19.13), encoded by H16_A0784 or H16_A1098 or H16_A2780 or H16_B0984.
- H(+) + an L-amino acid + glutathione <-> 5-L-glutamyl amino acid + L-cysteinylglycine in the intracellular. glutathione:L-amino-acid 5-glutamyltransferase (EC 2.3.2.2), encoded by H16_A0784 or H16_A1098 or H16_A2780 or H16_B0984 or MetaCyc_GJUJ_4690_MONOMER or MetaCyc_GJUJ_783_MONOMER or MetaCyc_GJUJ_1095_MONOMER or MetaCyc_GJUJ_2745_MONOMER.
- H(+) + an L-amino acid + 5-oxo-L-prolinate <-> 5-L-glutamyl amino acid in the intracellular. (5-L-Glutamyl)-L-amino-acid 5-glutamyltransferase (cyclizing) (EC 2.3.2.4), no gene assigned.
- 2 H2O + ATP + 5-oxo-L-prolinate <-> H(+) + ADP + L-glutamate + phosphate in the intracellular. 5-oxo-L-proline amidohydrolase (ATP-hydrolysing) (EC 3.5.2.9), encoded by H16_B2440 or MetaCyc_GJUJ_6140_MONOMER.
- hexyl group + R-S-Glutathione <-> glutathione + RX in the intracellular. RX:glutathione R-transferase (EC 2.5.1.18), encoded by H16_A0066 or H16_A0176 or H16_A0252 or H16_A1090 or H16_A1103 or H16_A1535 or H16_A1648 or H16_A1801 or H16_A2663 or H16_A2861 or H16_A3125 or H16_B0451 or H16_B0464 or H16_B0522 or H16_B0571 or H16_B0764 or H16_B2514.
- H(+) + glutathionylspermidinium(2+) + ADP + phosphate <-> spermidine(3+) + ATP + glutathione in the intracellular. gamma-L-glutamyl-L-cysteinyl-glycine:spermidine ligase (ADP-forming) (EC 6.3.1.8, 6.3.1.9), encoded by H16_A0042 or MetaCyc_GJUJ_42_MONOMER.
- spermidine(3+) + glutathione <-> glutathionylspermidinium(2+) + H2O in the intracellular. gamma-L-glutamyl-L-cysteinyl-glycine:spermidine amidase (EC 3.5.1.-, 3.5.1.78), encoded by H16_A0042.
- H(+) + spermidine(3+) + 5'-S-methyl-5'-thioadenosine <-> putrescine + S-adenosylmethioninaminium in the intracellular. S-adenosylmethioninamine:putrescine 3-aminopropyltransferase (EC 2.5.1.16), encoded by H16_A1603 or H16_A2204 or H16_A2643 or H16_A2647 or MetaCyc_GJUJ_1600_MONOMER or MetaCyc_GJUJ_2172_MONOMER or MetaCyc_GJUJ_2610_MONOMER or MetaCyc_GJUJ_2612_MONOMER.
- H(+) + 5'-S-methyl-5'-thioadenosine + spermine(4+) <-> spermidine(3+) + S-adenosylmethioninaminium in the intracellular. S-adenosylmethioninamine:spermidine 3-aminopropyltransferase (EC 2.5.1.16, 2.5.1.22), encoded by H16_A1603 or H16_A2204 or H16_A2643 or H16_A2647.
- H(+) + 5'-S-methyl-5'-thioadenosine + aminopropylcadaverine <-> S-adenosylmethioninaminium + cadaverine in the intracellular. S-adenosylmethioninamine:cadaverine 3-aminopropyltransferase (EC 2.5.1.16), encoded by H16_A1603 or H16_A2204 or H16_A2643 or H16_A2647.

Genes: H16_B1813, MetaCyc_GJUJ_5513_MONOMER, H16_A0316, H16_B1501, H16_B2566, MetaCyc_GJUJ_5204_MONOMER, MetaCyc_GJUJ_6266_MONOMER, MetaCyc_GJUJ_316_MONOMER, H16_A1603, H16_A2204, H16_A2643, H16_A2647, MetaCyc_GJUJ_1600_MONOMER, MetaCyc_GJUJ_2172_MONOMER, MetaCyc_GJUJ_2610_MONOMER, MetaCyc_GJUJ_2612_MONOMER, H16_A1000, H16_A2990, H16_A0784, H16_A1098, H16_A2780, H16_B0984, H16_A0065, H16_A3102, MetaCyc_GJUJ_65_MONOMER, MetaCyc_GJUJ_3066_MONOMER, H16_A3056, H16_B1931, H16_B1016, H16_A0323, MetaCyc_GJUJ_323_MONOMER, H16_A0322, MetaCyc_GJUJ_322_MONOMER, H16_B2440, MetaCyc_GJUJ_6140_MONOMER, MetaCyc_GJUJ_4690_MONOMER, MetaCyc_GJUJ_783_MONOMER, MetaCyc_GJUJ_1095_MONOMER, MetaCyc_GJUJ_2745_MONOMER, H16_A0066, H16_A0176, H16_A0252, H16_A1090, H16_A1103, H16_A1535, H16_A1648, H16_A1801, H16_A2663, H16_A2861, H16_A3125, H16_B0451, H16_B0464, H16_B0522, H16_B0571, H16_B0764, H16_B2514, H16_A0042, MetaCyc_GJUJ_42_MONOMER, H16_A3724, MetaCyc_GJUJ_3688_MONOMER

Subsystem: Glutathione metabolism